AGORA2 Escherichia coli XH140A: Pyruvate metabolism
Organism: Escherichia coli XH140A
23 reactions and 36 genes.

- Acetaldehyde + Coenzyme A + Nicotinamide adenine dinucleotide <-> Acetyl-CoA + proton + Nicotinamide adenine dinucleotide - reduced in the cytosol. acetaldehyde dehydrogenase (acetylating) (EC 1.2.1.10), encoded by IAE_RS18570 or IAE_RS15530. MetaNetX MNXR353.
- Acetyl-CoA + Carboxybiotin-carboxyl-carrier protein -> Holocarboxylase (biotin covalent bound to Lys residue of apoC) + Malonyl-CoA in the cytosol. Acetyl-CoA:carbon-dioxide ligase (ADP-forming) (EC 6.4.1.2), encoded by IAE_RS11220 and IAE_RS16435. MetaNetX MNXR48676.
- Acetyl-CoA + hydrogenphosphate <-> Acetyl phosphate + Coenzyme A in the cytosol. phosphotransacetylase (EC 2.3.1.8), encoded by IAE_RS11130. MetaNetX MNXR4502.
- Acetate + ATP <-> Acetyl phosphate + ADP in the cytosol. acetate kinase (EC 2.7.2.1), encoded by IAE_RS04570 or IAE_RS11125. MetaNetX MNXR390.
- Acetyl phosphate + Water -> Acetate + proton + hydrogenphosphate in the cytosol. acylphosphatase (2) (EC 3.6.1.7), encoded by IAE_RS17455. MetaNetX MNXR461.
- Carbon dioxide + Nicotinamide adenine dinucleotide - reduced + Succinyl-CoA -> 2-Oxoglutarate + Coenzyme A + Nicotinamide adenine dinucleotide in the cytosol. 2-Oxogluterate synthase (EC 1.2.4.2, 1.8.1.4, 2.3.1.61), encoded by IAE_RS12320 or IAE_RS12315. MetaNetX MNXR595.
- D-Glyceraldehyde + proton + Nicotinamide adenine dinucleotide - reduced <-> Glycerol + Nicotinamide adenine dinucleotide in the cytosol. alcohol dehydrogenase (glycerol) (EC 1.1.1.1), encoded by IAE_RS15530 or IAE_RS15200 or IAE_RS08435 or IAE_RS07130 or IAE_RS01170. MetaNetX MNXR68334.
- Water + (S)-lactaldehyde + Nicotinamide adenine dinucleotide -> 2 proton + L-lactate + Nicotinamide adenine dinucleotide - reduced in the cytosol. Lactaldehyde Dehydrogenase (EC 1.2.1.22), encoded by IAE_RS08430 or IAE_RS06260. Rhea 14280; KEGG R01446; MetaNetX MNXR101018.
- 2 Ferricytochrome c + L-lactate -> 2 Ferrocytochrome C + 2 proton + Pyruvate in the cytosol. L-Lactate dehydrogenase, irreversible, encoded by IAE_RS09645.
- D-lactate + Nicotinamide adenine dinucleotide <-> proton + Nicotinamide adenine dinucleotide - reduced + Pyruvate in the cytosol. D-Lactate Dehydrogenase (EC 1.1.1.28), encoded by IAE_RS14320 or IAE_RS02125. Rhea 16372; KEGG R00704; MetaNetX MNXR101037.
- Coenzyme A + Pyruvate -> Acetyl-CoA + Formate in the cytosol. pyruvate formate lyase (EC 2.3.1.54), encoded by (IAE_RS04575 or IAE_RS12910 or IAE_RS18185 or IAE_RS17785) or (IAE_RS17790 or IAE_RS18180 or IAE_RS12915). MetaNetX MNXR4175.
- Formate + proton -> Carbon dioxide + Hydrogen in the cytosol. Formate-hydrogen lyase (EC 1.2.1.2, 1.12.1.2), no gene assigned. MetaNetX MNXR68996.
- Water + Pyruvate + Ubiquinone-8 -> Acetate + Carbon dioxide + Ubiquinol-8 in the cytosol. pyruvate oxidase (EC 1.2.2.2), encoded by IAE_RS17945. MetaNetX MNXR55841.
- L-lactate + Ubiquinone-8 -> Pyruvate + Ubiquinol-8 in the cytosol. L-Lactate dehydrogenase (ubiquinone) (EC 1.1.2.3), encoded by IAE_RS09645. MetaNetX MNXR55668.
- L-lactate + Menaquinone 8 -> Menaquinol 8 + Pyruvate in the cytosol. L-Lactate dehydrogenase (menaquinone) (EC 1.1.2.3), encoded by IAE_RS09645. MetaNetX MNXR69304.
- L-malate + Nicotinamide adenine dinucleotide phosphate -> Carbon dioxide + Nicotinamide adenine dinucleotide phosphate - reduced + Pyruvate in the cytosol. Malic Enzyme (NADP) (EC 1.1.1.40), encoded by IAE_RS18610. Rhea 18256; KEGG R00216; MetaNetX MNXR101443.
- proton + Oxaloacetate + hydrogenphosphate <-> Carbon dioxide + Water + Phosphoenolpyruvate in the cytosol. phosphoenolpyruvate carboxylase, reversible (EC 4.1.1.31), encoded by IAE_RS00050 or IAE_RS12935. MetaNetX MNXR4381.
- glycerone + Phosphoenolpyruvate -> Dihydroxyacetone phosphate + Pyruvate in the cytosol. Dihydroxyacetone phosphotransferase (EC 2.7.1.121), encoded by IAE_RS15735 or IAE_RS15735 or IAE_RS15735 or IAE_RS15730 or IAE_RS15735 or IAE_RS15725. MetaNetX MNXR1539.
- Dihydroxyacetone phosphate -> methylglyoxal + hydrogenphosphate in the cytosol. Methylglyoxal Synthase (EC 4.2.3.3), encoded by IAE_RS17480. Rhea 17940; KEGG R01016; MetaNetX MNXR101551.
- Reduced glutathione + methylglyoxal -> (R)-S-lactoylglutathionate(1-) in the cytosol. Lactoylglutathione Lyase (EC 4.4.1.5), encoded by IAE_RS07895. Rhea 19072; KEGG R02530; MetaNetX MNXR100355.
- Water + (R)-S-lactoylglutathionate(1-) -> Reduced glutathione + proton + D-lactate in the cytosol. Hydroxyacylglutathione Hydrolase (EC 3.1.2.6), encoded by IAE_RS03450. Rhea 25248; KEGG R01736; MetaNetX MNXR100353.
- 2 Ferricytochrome c + D-lactate -> 2 Ferrocytochrome C + 2 proton + Pyruvate in the cytosol. D-Lactate dehydrogenase irreversible (EC 1.1.2.4, 1.1.2.5), encoded by IAE_RS02125 or IAE_RS14320. MetaNetX MNXR68632.
- D-lactate + Ubiquinone-8 -> Pyruvate + Ubiquinol-8 in the cytosol. D-lactate dehydrogenase (EC 1.1.2.4), encoded by IAE_RS02125 or IAE_RS14320. MetaNetX MNXR69308.

Genes: IAE_RS18570, IAE_RS15530, IAE_RS11220, IAE_RS16435, IAE_RS04570, IAE_RS11125, IAE_RS17455, IAE_RS12320, IAE_RS12315, IAE_RS15200, IAE_RS08435, IAE_RS07130, IAE_RS01170, IAE_RS15735, IAE_RS15730, IAE_RS15725, IAE_RS02125, IAE_RS14320, IAE_RS03450, IAE_RS08430, IAE_RS06260, IAE_RS07895, IAE_RS09645, IAE_RS18610, IAE_RS17480, IAE_RS04575, IAE_RS12910, IAE_RS18185, IAE_RS17785, IAE_RS17790, IAE_RS18180, IAE_RS12915, IAE_RS17945, IAE_RS00050, IAE_RS12935, IAE_RS11130